Riboflavin metabolism in an organism or community that the file does not name
Subsystem of draft (petemeng/metagenomics-best-practices), a genome-scale metabolic model of an organism or community that the file does not name. It holds 3 reactions and 3 genes.
The model file names no subsystems; reactions are grouped by the subsystem or pathway that their identifiers have in BiGG, VMH, KEGG or MetaCyc, so a group may be only a fragment of its pathway.

1. Acid phosphatase (FMN), EC 3.1.3.102, 3.1.3.2
   FMN C17H19N4O9P + H2O => Phosphate + Riboflavin C17H20N4O6  (cytosol)
   Genes: SGB_016__k141_53060_46
   Rhea 35587, 35588; KEGG R00548; MetaNetX MNXR95393

2. GTP cyclohydrolase II
   GTP + 3 H2O => 2 5 Diamino 6 hydroxy 4 5 phosphoribosylamino pyrimidine + Formate + 2 H+ + Diphosphate  (cytosol)
   Genes: SGB_016__k141_53805_83
   MetaNetX MNXR100454

3. Diaminohydroxyphosphoribosylaminopyrimidine deaminase
   2 5 Diamino 6 hydroxy 4 5 phosphoribosylamino pyrimidine + H2O + H+ => 5-Amino-6-(5'-phosphoribosylamino)uracil + Ammonium  (cytosol)
   Genes: SGB_016__k141_53805_85
   MetaNetX MNXR97430